Carbon fixation in photosynthetic organisms in Beutenbergia cavernae DSM 12333
Subsystem of KBase model GCF_000023105.1, a genome-scale metabolic model of Beutenbergia cavernae DSM 12333. It holds 3 reactions and 3 genes.
The model file names no subsystems; reactions are grouped by the subsystem or pathway that their identifiers have in BiGG, VMH, KEGG or MetaCyc, so a group may be only a fragment of its pathway.

1. Sedoheptulose 1,7-bisphosphate D-glyceraldehyde-3-phosphate-lyase (rxn01334_c0), EC 4.1.2.-, 4.1.2.13
   Sedoheptulose 1,7-bisphosphate ⇌ Glycerone-phosphate + D-Erythrose4-phosphate  (cytosol)
   Genes: BCAV_RS18350

2. D-Fructose 6-phosphate:D-glyceraldehyde-3-phosphate glycolaldehyde transferase (rxn00785_c0), EC 2.2.1.1
   D-fructose-6-phosphate + Glyceraldehyde3-phosphate ⇌ D-Xylulose5-phosphate + D-Erythrose4-phosphate  (cytosol)
   Genes: BCAV_RS10885

3. D-fructose-6-phosphate D-erythrose-4-phosphate-lyase (adding phosphate; acetyl-phosphate-forming) (rxn00548_c0), EC 4.1.2.22
   Phosphate + D-fructose-6-phosphate → H2O + Acetylphosphate + D-Erythrose4-phosphate  (cytosol)
   Genes: BCAV_RS15350